Galactose metabolism in Homo sapiens
Subsystem of ecModel_batch (SysBioChalmers/EnzymeConstrained_humanModels), a genome-scale metabolic model of Homo sapiens. It holds 76 reactions and 27 genes.

reaction | equation | compartment | EC | gene rule | PMID
(arm) | H2O + sucrose => pmet_HMR_4303 | extracellular | - | SI or GAA or GANC or MGAM | -
(No1) | 4.1803e-06 prot_P14410 + pmet_HMR_4303 => fructose + glucose | extracellular | - | SI | -
(arm) | 3-keto-beta-D-galactose + glucose => pmet_HMR_4832 | extracellular | - | LCT or GLB1L or GLB1 or TMPPE | -
(No1) | 1.6276e-06 prot_P09848 + pmet_HMR_4832 => 3-ketolactose + H2O | extracellular | - | LCT | -
(reversible) (arm) | 3-ketolactose + H2O => pmet_HMR_4832_REV | extracellular | - | LCT or GLB1L or GLB1 or TMPPE | -
(reversible) (No1) | 1.6276e-06 prot_P09848 + pmet_HMR_4832_REV => 3-keto-beta-D-galactose + glucose | extracellular | - | LCT | -
(reversible) (No2) | 6.2704e-07 prot_Q6UWU2 + pmet_HMR_4832_REV => 3-keto-beta-D-galactose + glucose | extracellular | - | GLB1L | -
(reversible) (No3) | 1.9069e-06 prot_P16278 + pmet_HMR_4832_REV => 3-keto-beta-D-galactose + glucose | extracellular | - | GLB1 | -
(reversible) (No4) | 2.2011e-08 prot_Q6ZT21 + pmet_HMR_4832_REV => 3-keto-beta-D-galactose + glucose | extracellular | - | TMPPE | -
(No2) | 6.2704e-07 prot_Q6UWU2 + pmet_HMR_4832 => 3-ketolactose + H2O | extracellular | - | GLB1L | -
(No3) | 1.9069e-06 prot_P16278 + pmet_HMR_4832 => 3-ketolactose + H2O | extracellular | - | GLB1 | -
(No4) | 2.2011e-08 prot_Q6ZT21 + pmet_HMR_4832 => 3-ketolactose + H2O | extracellular | - | TMPPE | -
(No2) | 3.2873e-07 prot_P10253 + pmet_HMR_4303 => fructose + glucose | extracellular | - | GAA | -
(No3) | 3.2873e-07 prot_Q8TET4 + pmet_HMR_4303 => fructose + glucose | extracellular | - | GANC | -
(No4) | 3.2873e-07 prot_O43451 + pmet_HMR_4303 => fructose + glucose | extracellular | - | MGAM | -
(arm) | H2O + lactose => pmet_HMR_4415 | extracellular | - | LCT or GLB1L or GLB1 or TMPPE | -
(No1) | pmet_HMR_4415 + 8.2183e-06 prot_P09848 => galactose + glucose | extracellular | - | LCT | -
(No2) | pmet_HMR_4415 + 8.2183e-06 prot_Q6UWU2 => galactose + glucose | extracellular | - | GLB1L | -
(No3) | pmet_HMR_4415 + 4.4092e-08 prot_P16278 => galactose + glucose | extracellular | - | GLB1 | -
(No4) | pmet_HMR_4415 + 2.2011e-08 prot_Q6ZT21 => galactose + glucose | extracellular | - | TMPPE | -
(arm) | galactosylglycerol + H2O => pmet_HMR_4416 | extracellular | - | GLA or GLB1 or RPL36A | -
(No1) | pmet_HMR_4416 + 2.7778e-11 prot_P06280 => galactose + glycerol | extracellular | - | GLA | -
(No2) | 1.9069e-06 prot_P16278 + pmet_HMR_4416 => galactose + glycerol | extracellular | - | GLB1 | -
(No3) | pmet_HMR_4416 + 2.7778e-11 prot_P83881 => galactose + glycerol | extracellular | - | RPL36A | -
(arm) | glucose + UDP-galactose => pmet_HMR_7674 | Golgi apparatus | - | B4GALT1 or B4GALT2 | -
(No1) | pmet_HMR_7674 [Golgi apparatus] + 5.4616e-08 prot_P15291 [extracellular] => H+ [Golgi apparatus] + lactose [Golgi apparatus] + UDP [Golgi apparatus] | several | - | B4GALT1 | -
(No2) | pmet_HMR_7674 [Golgi apparatus] + 5.4616e-08 prot_O60909 [extracellular] => H+ [Golgi apparatus] + lactose [Golgi apparatus] + UDP [Golgi apparatus] | several | - | B4GALT2 | -
(No1) | ATP [cytosol] + D-tagatose [cytosol] + 2.5025e-05 prot_P50053 [extracellular] => ADP [cytosol] + D-tagatose-6-phosphate [cytosol] + H+ [cytosol] | several | - | KHK | -
(arm) | D-tagatose-6-phosphate + ITP => pmet_HMR_4775 | cytosol | - | PFKP or PFKL or PFKM | -
(No1) | 7.7809e-07 prot_Q01813 [extracellular] + pmet_HMR_4775 [cytosol] => H+ [cytosol] + IDP [cytosol] + tagatose-1,6-bisphosphate [cytosol] | several | - | PFKP | -
(reversible) (arm) | H+ + IDP + tagatose-1,6-bisphosphate => pmet_HMR_4775_REV | cytosol | - | PFKP or PFKL or PFKM | -
(reversible) (No1) | 7.7809e-07 prot_Q01813 [extracellular] + pmet_HMR_4775_REV [cytosol] => D-tagatose-6-phosphate [cytosol] + ITP [cytosol] | several | - | PFKP | -
(arm) | D-tagatose-6-phosphate => pmet_HMR_8762 | cytosol | - | ALDOC or ALDOB or ALDOA | -
(No1) | 4.6529e-06 prot_P09972 [extracellular] + pmet_HMR_8762 [cytosol] => DHAP [cytosol] + glyceraldehyde [cytosol] | several | - | ALDOC | -
(reversible) (arm) | DHAP + glyceraldehyde => pmet_HMR_8762_REV | cytosol | - | ALDOC or ALDOB or ALDOA | -
(reversible) (No1) | 4.6529e-06 prot_P09972 [extracellular] + pmet_HMR_8762_REV [cytosol] => D-tagatose-6-phosphate [cytosol] | several | - | ALDOC | -
(reversible) (arm) | CTP + D-tagatose-6-phosphate => pmet_HMR_4774_REV | cytosol | - | PFKP or PFKL or PFKM | -
(reversible) (No1) | 7.7809e-07 prot_Q01813 [extracellular] + pmet_HMR_4774_REV [cytosol] => CDP [cytosol] + H+ [cytosol] + tagatose-1,6-bisphosphate [cytosol] | several | - | PFKP | -
(arm) | CDP + H+ + tagatose-1,6-bisphosphate => pmet_HMR_4774 | cytosol | - | PFKP or PFKL or PFKM | -
(No1) | 7.7809e-07 prot_Q01813 [extracellular] + pmet_HMR_4774 [cytosol] => CTP [cytosol] + D-tagatose-6-phosphate [cytosol] | several | - | PFKP | -
(No2) | 7.7809e-07 prot_P17858 [extracellular] + pmet_HMR_4774 [cytosol] => CTP [cytosol] + D-tagatose-6-phosphate [cytosol] | several | - | PFKL | -
(No3) | 7.7809e-07 prot_P08237 [extracellular] + pmet_HMR_4774 [cytosol] => CTP [cytosol] + D-tagatose-6-phosphate [cytosol] | several | - | PFKM | -
(reversible) (No2) | 7.7809e-07 prot_P17858 [extracellular] + pmet_HMR_4774_REV [cytosol] => CDP [cytosol] + H+ [cytosol] + tagatose-1,6-bisphosphate [cytosol] | several | - | PFKL | -
(reversible) (No3) | 7.7809e-07 prot_P08237 [extracellular] + pmet_HMR_4774_REV [cytosol] => CDP [cytosol] + H+ [cytosol] + tagatose-1,6-bisphosphate [cytosol] | several | - | PFKM | -
(reversible) (No2) | 4.6529e-06 prot_P05062 [extracellular] + pmet_HMR_8762_REV [cytosol] => D-tagatose-6-phosphate [cytosol] | several | - | ALDOB | -
(reversible) (No3) | 4.6529e-06 prot_P04075 [extracellular] + pmet_HMR_8762_REV [cytosol] => D-tagatose-6-phosphate [cytosol] | several | - | ALDOA | -
D-Tagatose 1-Phosphate D-Glyceraldehyde-3-Phosphate-Lyase (reversible) (No1) | DHAP [cytosol] + glyceraldehyde [cytosol] + 4.6529e-06 prot_P05062 [extracellular] => D-Tagatose 1-Phosphate [cytosol] | several | - | ALDOB | -
D-Tagatose 1-Phosphate D-Glyceraldehyde-3-Phosphate-Lyase (No1) | D-Tagatose 1-Phosphate [cytosol] + 4.6529e-06 prot_P05062 [extracellular] => DHAP [cytosol] + glyceraldehyde [cytosol] | several | - | ALDOB | -
(No2) | 4.6529e-06 prot_P05062 [extracellular] + pmet_HMR_8762 [cytosol] => DHAP [cytosol] + glyceraldehyde [cytosol] | several | - | ALDOB | -
(No3) | 4.6529e-06 prot_P04075 [extracellular] + pmet_HMR_8762 [cytosol] => DHAP [cytosol] + glyceraldehyde [cytosol] | several | - | ALDOA | -
(reversible) (No2) | 7.7809e-07 prot_P17858 [extracellular] + pmet_HMR_4775_REV [cytosol] => D-tagatose-6-phosphate [cytosol] + ITP [cytosol] | several | - | PFKL | -
(reversible) (No3) | 7.7809e-07 prot_P08237 [extracellular] + pmet_HMR_4775_REV [cytosol] => D-tagatose-6-phosphate [cytosol] + ITP [cytosol] | several | - | PFKM | -
(No2) | 7.7809e-07 prot_P17858 [extracellular] + pmet_HMR_4775 [cytosol] => H+ [cytosol] + IDP [cytosol] + tagatose-1,6-bisphosphate [cytosol] | several | - | PFKL | -
(No3) | 7.7809e-07 prot_P08237 [extracellular] + pmet_HMR_4775 [cytosol] => H+ [cytosol] + IDP [cytosol] + tagatose-1,6-bisphosphate [cytosol] | several | - | PFKM | -
(No1) | H2O [lysosome] + lactose [lysosome] + 8.2183e-06 prot_P09848 [extracellular] => galactose [lysosome] + glucose [lysosome] | several | - | LCT | -
Ketohexokinase (D-Tagatose) (No1) | ATP [cytosol] + D-tagatose [cytosol] + 2.5025e-05 prot_P50053 [extracellular] => ADP [cytosol] + H+ [cytosol] + D-Tagatose 1-Phosphate [cytosol] | several | - | KHK | -
(No1) | glucose-1-phosphate [cytosol] + H+ [cytosol] + UTP [cytosol] + 2.9728e-06 prot_Q16851 [extracellular] => PPi [cytosol] + UDP-glucose [cytosol] | several | - | UGP2 | -
(No1) | galactose-1-phosphate [cytosol] + UDP-glucose [cytosol] + 2.8345e-06 prot_P07902 [extracellular] => glucose-1-phosphate [cytosol] + UDP-galactose [cytosol] | several | - | GALT | -
(No1) | glucose-1-phosphate [cytosol] + UDP-galactose [cytosol] + 9.8155e-07 prot_P07902 [extracellular] => alpha-D-galactose-1-phosphate [cytosol] + UDP-glucose [cytosol] | several | - | GALT | -
(No1) | alpha-D-galactose-1-phosphate [cytosol] + H+ [cytosol] + UTP [cytosol] + 2.8345e-06 prot_P07902 [extracellular] => PPi [cytosol] + UDP-galactose [cytosol] | several | - | GALT | -
(No1) | UDP-galactose [cytosol] + 4.4587e-09 prot_Q14376 [extracellular] => UDP-glucose [cytosol] | several | - | GALE | -
(reversible) (No1) | UDP-glucose [cytosol] + 4.4587e-09 prot_Q14376 [extracellular] => UDP-galactose [cytosol] | several | - | GALE | -
(reversible) (No1) | alpha-D-galactose-1-phosphate [cytosol] + UDP-glucose [cytosol] + 2.8345e-06 prot_P07902 [extracellular] => glucose-1-phosphate [cytosol] + UDP-galactose [cytosol] | several | - | GALT | -
(arm) | ATP + galactose => pmet_HMR_4130 | cytosol | - | GALK1 or GALK2 | -
(No1) | pmet_HMR_4130 [cytosol] + 3.1928e-05 prot_P51570 [extracellular] => ADP [cytosol] + alpha-D-galactose-1-phosphate [cytosol] + H+ [cytosol] | several | - | GALK1 | -
(No2) | pmet_HMR_4130 [cytosol] + 0.00011111 prot_Q01415 [extracellular] => ADP [cytosol] + alpha-D-galactose-1-phosphate [cytosol] + H+ [cytosol] | several | - | GALK2 | -
(arm) | ATP + galactose => pmet_HMR_4414 | cytosol | - | GALK1 or GALK2 or FAM227B | -
(No1) | 3.1928e-05 prot_P51570 [extracellular] + pmet_HMR_4414 [cytosol] => ADP [cytosol] + galactose-1-phosphate [cytosol] + H+ [cytosol] | several | - | GALK1 | -
(No2) | 0.00011111 prot_Q01415 [extracellular] + pmet_HMR_4414 [cytosol] => ADP [cytosol] + galactose-1-phosphate [cytosol] + H+ [cytosol] | several | - | GALK2 | -
(No3) | pmet_HMR_4414 [cytosol] + 3.1928e-05 prot_Q96M60 [extracellular] => ADP [cytosol] + galactose-1-phosphate [cytosol] + H+ [cytosol] | several | - | FAM227B | -
(arm) | galactose + H+ + NADPH => pmet_HMR_8766 | cytosol | - | AKR1B1 or AKR1B10 | -
(No1) | pmet_HMR_8766 [cytosol] + 1.9425e-06 prot_P15121 [extracellular] => galactitol [cytosol] + NADP+ [cytosol] | several | - | AKR1B1 | -
(reversible) (arm) | galactitol + NADP+ => pmet_HMR_8766_REV | cytosol | - | AKR1B1 or AKR1B10 | -
(reversible) (No1) | 1.9425e-06 prot_P15121 [extracellular] + pmet_HMR_8766_REV [cytosol] => galactose [cytosol] + H+ [cytosol] + NADPH [cytosol] | several | - | AKR1B1 | -
(reversible) (No2) | 1.1067e-06 prot_O60218 [extracellular] + pmet_HMR_8766_REV [cytosol] => galactose [cytosol] + H+ [cytosol] + NADPH [cytosol] | several | - | AKR1B10 | -
(No2) | pmet_HMR_8766 [cytosol] + 1.5518e-06 prot_O60218 [extracellular] => galactitol [cytosol] + NADP+ [cytosol] | several | - | AKR1B10 | -